AGORA2 Leclercia adecarboxylata KY2: Purine synthesis
Organism: Leclercia adecarboxylata KY2
13 reactions and 12 genes.
Reactions are grouped by the subsystem they have in other AGORA2 strains.

- N6-(1,2-Dicarboxyethyl)-AMP ⇌ AMP + Fumarate in the cytoplasm. adenylsuccinate lyase (EC 4.3.2.2), encoded by RP28_RS03395. Rhea 16856; KEGG R01083; MetaNetX MNXR95493.
- (S)-2-[5-Amino-1-(5-phospho-D-ribosyl)imidazole-4-carboxamido]succinate ⇌ 5-Amino-1-(5-Phospho-D-ribosyl)imidazole-4-carboxamide + Fumarate in the cytoplasm. adenylosuccinate lyase (EC 4.3.2.2), encoded by RP28_RS03395. MetaNetX MNXR95494.
- 10-Formyltetrahydrofolate + 5-Amino-1-(5-Phospho-D-ribosyl)imidazole-4-carboxamide ⇌ 5-Formamido-1-(5-phospho-D-ribosyl)imidazole-4-carboxamide + 5,6,7,8-Tetrahydrofolate in the cytoplasm. Phosphoribosylaminoimidazolecarboxamide Formyltransferase (EC 2.1.2.3), encoded by RP28_RS02800 and RP28_RS02800. Rhea 22195; KEGG R04560; MetaNetX MNXR95639.
- H2O + IMP ⇌ 5-Formamido-1-(5-phospho-D-ribosyl)imidazole-4-carboxamide in the cytoplasm. IMP Cyclohydrolase (EC 2.1.2.3, 3.5.4.10), encoded by RP28_RS02800 and RP28_RS02800. Rhea 18448; KEGG R01127; MetaNetX MNXR100783.
- L-glutamine + H2O + 5-Phospho-alpha-D-ribose 1-diphosphate → L-glutamate + Diphosphate + 5-Phospho-beta-D-ribosylamine in the cytoplasm. Glutamine Phosphoribosyldiphosphate Amidotransferase (EC 2.4.2.14), encoded by RP28_RS13695. Rhea 14908; KEGG R01072; MetaNetX MNXR100287.
- ATP + Glycine + 5-Phospho-beta-D-ribosylamine → ADP + N1-(5-Phospho-D-ribosyl)glycinamide + H+ + phosphate in the cytoplasm. phosphoribosylglycinamide synthetase (EC 6.3.4.13), encoded by RP28_RS02795. MetaNetX MNXR69784.
- 10-Formyltetrahydrofolate + N1-(5-Phospho-D-ribosyl)glycinamide → N2-Formyl-N1-(5-phospho-D-ribosyl)glycinamide + H+ + 5,6,7,8-Tetrahydrofolate in the cytoplasm. phosphoribosylglycinamide formyltransferase, irreversible (EC 2.1.2.2), encoded by RP28_RS07045. MetaNetX MNXR2551.
- ATP + N2-Formyl-N1-(5-phospho-D-ribosyl)glycinamide + L-glutamine + H2O → ADP + 2-(Formamido)-N1-(5-phospho-D-ribosyl)acetamidine + L-glutamate + H+ + phosphate in the cytoplasm. Phosphoribosylformylglycinamidine Synthase (EC 6.3.5.3), encoded by unknown gene and RP28_RS07355 and RP28_RS07355. MetaNetX MNXR103165.
- ATP + 2-(Formamido)-N1-(5-phospho-D-ribosyl)acetamidine → ADP + 5-amino-1-(5-phospho-D-ribosyl)imidazole + 2 H+ + phosphate in the cytoplasm. phosphoribosylaminoimidazole synthase (EC 6.3.3.1), encoded by RP28_RS07040. MetaNetX MNXR103157.
- 5-amino-1-(5-phospho-D-ribosyl)imidazole + ATP + Bicarbonate → 5-amino-1-(5-phospho-D-ribosyl)imidazole-4-carboxylate + ADP + H+ + phosphate in the cytoplasm. Phosphoribosylaminoimidazole carboxylase (EC 4.1.1.21), encoded by RP28_RS22505 and RP28_RS22510. MetaNetX MNXR79878.
- 5-amino-1-(5-phospho-D-ribosyl)imidazole-4-carboxylate + L-aspartate + ATP → (S)-2-[5-Amino-1-(5-phospho-D-ribosyl)imidazole-4-carboxamido]succinate + ADP + H+ + phosphate in the cytoplasm. phosphoribosylaminoimidazolesuccinocarboxamide synthase (EC 6.3.2.6), encoded by RP28_RS06980. MetaNetX MNXR103158.
- ATP + Formate + N1-(5-Phospho-D-ribosyl)glycinamide → ADP + N2-Formyl-N1-(5-phospho-D-ribosyl)glycinamide + H+ + phosphate in the cytoplasm. GAR transformylase-T (EC 2.1.2.-), encoded by RP28_RS13060. MetaNetX MNXR2552.
- ATP + Inosine → ADP + H+ + IMP in the cytoplasm. Insosine Kinase (EC 2.7.1.73), encoded by RP28_RS21625. Rhea 21143; KEGG R01131; MetaNetX MNXR100845.

Genes: RP28_RS03395, RP28_RS02800, RP28_RS22505, RP28_RS22510, RP28_RS07045, RP28_RS13060, RP28_RS13695, RP28_RS21625, RP28_RS02795, RP28_RS07040, RP28_RS06980, RP28_RS07355